Cardiolipin Biosynthesis CL(10:0/14:1(11Z)/15:1(11Z)/25:1(11Z)) (PW004309)

Organism: Saccharomyces cerevisiae S288C
Source: YMDB

Reactions of these enzymes among the pathway's metabolites
1. PA(10:0/14:1(11Z)) + Hydrogen Ion + Cytidine triphosphate => Pyrophosphate + CDP-DG(10:0/14:1(11Z)); enzyme: Phosphatidate cytidylyltransferase (CDS1), Phosphatidate cytidylyltransferase, mitochondrial (TAM41)
2. CDP-DG(10:0/14:1(11Z)) + Glycerol 3-phosphate => PGP(16:0/16:0) + Hydrogen Ion + Cytidine monophosphate; enzyme: CDP-diacylglycerol--glycerol-3-phosphate 3-phosphatidyltransferase (PGS1)
3. PGP(16:0/16:0) + water => phosphate + PG(16:0/16:0); enzyme: Phosphatidylglycerophosphatase GEP4, mitochondrial (GEP4)
4. PG(16:0/16:0) + CDP-DG(15:1(11Z)/25:1(11Z)) => Cytidine monophosphate + Hydrogen Ion + CL(10:0/14:1(11Z)/15:1(11Z)/25:1(11Z)); enzyme: Cardiolipin synthase (CRD1)
5. CL(10:0/14:1(11Z)/15:1(11Z)/25:1(11Z)) => 1-MLCL(0:0/16:0/16:0/16:0); enzyme: Cld1p (N1P9W4)
6. 2-MLCL(16:0/16:0/16:0/0:0) => CL(10:0/14:1(11Z)/15:1(11Z)/25:1(11Z)); enzyme: Taz1p (N1NWI7)

Proteins
Probable 1-acyl-sn-glycerol-3-phosphate acyltransferase (SLC1, YDL052C, P33333); Glycerol-3-phosphate O-acyltransferase 1 (GPT1, YBL011W, P32784); Glycerol-3-phosphate O-acyltransferase 2 (GPT2, YKR067W, P36148); Lysophospholipid acyltransferase (ALE1, YOR175C, Q08548); CDP-diacylglycerol--glycerol-3-phosphate 3-phosphatidyltransferase (PGS1, YCL004W, P25578); Phosphatidate cytidylyltransferase (CDS1, YBR029C, P38221); Cardiolipin synthase (CRD1, YDL142C, Q07560); Lipase 5 (TGL5, YOR081C, Q12043); Lipase 4 (TGL4, YKR089C, P36165); Phosphatidylglycerophosphatase GEP4, mitochondrial (GEP4, YHR100C, P38812); Taz1p (N1NWI7); Cld1p (N1P9W4); Mitochondrial distribution and morphology protein 35 (MDM35, YKL053C-A, O60200); Mitochondrial distribution and morphology protein 10 (MDM10, YAL010C, P18409); Maintenance of mitochondrial morphology protein 1 (MMM1, YLL006W, P41800); Mitochondrial distribution and morphology protein 34 (MDM34, YGL219C, P53083); Phosphatidate cytidylyltransferase, mitochondrial (TAM41, YGR046W, P53230); Protein UPS1, mitochondrial (UPS1, YLR193C, Q05776); Lysophosphatidic acid:oleoyl-CoA acyltransferase 1 (LOA1, YPR139C, Q06508); Mitochondrial distribution and morphology protein 12 (MDM12, YOL009C, Q92328)

Metabolites
Coenzyme A; Glycerol 3-phosphate; Pyrophosphate; LPA(16:0/0:0); Cytidine triphosphate; Palmityl-CoA; Dihydroxyacetone phosphate; Cytidine monophosphate; NADPH; NADP; hexadec-2-enoyl-CoA; palmitoyl-CoA; hydron; water; phosphate; PA(16:0/16:1(9Z)); CL(10:0/14:1(11Z)/15:1(11Z)/25:1(11Z)); 1-MLCL(0:0/16:0/16:0/16:0); 2-MLCL(16:0/16:0/16:0/0:0); CDP-DG(10:0/14:1(11Z)); CDP-DG(15:1(11Z)/25:1(11Z)); PA(10:0/14:1(11Z)); PGP(16:0/16:0); PG(16:0/16:0); Glycerone phosphate